Transporters pathway in an organism or community that the file does not name (part 1 of 9)
Subsystem of model_Cauris2020 (icakin/Candidas), a genome-scale metabolic model of an organism or community that the file does not name. It holds 1035 reactions.

- C00109_2-Oxobutanoate [mitochondria] <-> C00109_2-Oxobutanoate [cytoplasmic]. 2-Oxobutanoate (Mito) <=> 2-Oxobutanoate (Cyto), no gene assigned.
- C00522_(R)-Pantoate [mitochondria] <-> C00522_(R)-Pantoate [cytoplasmic]. (R)-Pantoate (Mito) <=> (R)-Pantoate (Cyto), no gene assigned.
- C00054_Adenosine 3',5'-bisphosphate [mitochondria] <-> C00054_Adenosine 3',5'-bisphosphate [cytoplasmic]. Adenosine-3-5-biphosphate (Mito) <=> Adenosine-3-5-biphosphate (Cyto), no gene assigned.
- C00266_Glycolaldehyde [cytoplasmic] <-> C00266_Glycolaldehyde [extracellular]. Glycolaldehyde (cyto) <=> Glycolaldehyde (Extr), no gene assigned.
- C02223_2-Methylbutanal [mitochondria] <-> C02223_2-Methylbutanal [cytoplasmic]. 2-Methylbutanal (Mito) <=> 2-Methylbutanal (Cyto), no gene assigned.
- C00208_Maltose [extracellular] -> C00208_Maltose [cytoplasmic]. Maltose (extr) => Maltose (cyto), no gene assigned.
- C00055_CMP [mitochondria] + C00063_CTP [cytoplasmic] -> C00063_CTP [mitochondria] + C00055_CMP [cytoplasmic]. CMP (Mito) + CTP (Cyto) => CMP (Cyto) + CTP (Mito), no gene assigned.
- C01081_Thiamin monophosphate [extracellular] + C00055_CMP [cytoplasmic] -> C01081_Thiamin monophosphate [cytoplasmic] + C00055_CMP [extracellular]. 1.0 Thiamin monophosphate (extr) + 1.0 CMP (cyto) => 1.0 Thiamin monophosphate (cyto) + 1.0 CMP (extr), no gene assigned.
- C00363_dTDP [extracellular] + C01081_Thiamin monophosphate [cytoplasmic] -> C01081_Thiamin monophosphate [extracellular] + C00363_dTDP [cytoplasmic]. 1.0 Thiamin monophosphate (cyto) + 1.0 dTDP (extr) => 1.0 Thiamin monophosphate (extr) + 1.0 dTDP (cyto), no gene assigned.
- C00459_dTTP [extracellular] + C00363_dTDP [cytoplasmic] -> C00363_dTDP [extracellular] + C00459_dTTP [cytoplasmic]. 1.0 dTTP (extr) + 1.0 dTDP (cyto) => 1.0 dTDP (extr) + 1.0 dTTP (cyto), no gene assigned.
- C00363_dTDP [extracellular] + C00063_CTP [cytoplasmic] -> C00063_CTP [extracellular] + C00363_dTDP [cytoplasmic]. 1.0 CTP (cyto) + 1.0 dTDP (extr) => 1.0 dTDP (cyto) + 1.0 CTP (extr), no gene assigned.
- C00075_UTP [extracellular] + C00363_dTDP [cytoplasmic] -> C00363_dTDP [extracellular] + C00075_UTP [cytoplasmic]. 1.0 UTP (extr) + 1.0 dTDP (cyto) => 1.0 dTDP (extr) + 1.0 UTP (cyto), no gene assigned.
- C00075_UTP [cytoplasmic] + C01081_Thiamin monophosphate [extracellular] -> C01081_Thiamin monophosphate [cytoplasmic] + C00075_UTP [extracellular]. 1.0 Thiamin monophosphate (extr) + 1.0 UTP (cyto) => 1.0 Thiamin monophosphate (cyto) + 1.0 UTP (extr), no gene assigned.
- C00075_UTP [extracellular] + C00063_CTP [cytoplasmic] -> C00075_UTP [cytoplasmic] + C00063_CTP [extracellular]. 1.0 CTP (cyto) + 1.0 UTP (extr) => 1.0 CTP (extr) + 1.0 UTP (cyto), no gene assigned.
- C00459_dTTP [cytoplasmic] + C00075_UTP [extracellular] -> C00459_dTTP [extracellular] + C00075_UTP [cytoplasmic]. 1.0 dTTP (cyto) + 1.0 UTP (extr) => 1.0 dTTP (extr) + 1.0 UTP (cyto), no gene assigned.
- C00459_dTTP [extracellular] + C00360_dAMP [cytoplasmic] -> C00360_dAMP [extracellular] + C00459_dTTP [cytoplasmic]. 1.0 dTTP (extr) + 1.0 dAMP (cyto) => 1.0 dAMP (extr) + 1.0 dTTP (cyto), no gene assigned.
- C00363_dTDP [extracellular] + C00459_dTTP [cytoplasmic] -> C00459_dTTP [extracellular] + C00363_dTDP [cytoplasmic]. 1.0 dTDP (extr) + 1.0 dTTP (cyto) => 1.0 dTTP (extr) + 1.0 dTDP (cyto), no gene assigned.
- C01081_Thiamin monophosphate [extracellular] + C00363_dTDP [cytoplasmic] -> C00363_dTDP [extracellular] + C01081_Thiamin monophosphate [cytoplasmic]. 1.0 Thiamin monophosphate (extr) + 1.0 dTDP (cyto) => 1.0 Thiamin monophosphate (cyto) + 1.0 dTDP (extr), no gene assigned.
- C01081_Thiamin monophosphate [cytoplasmic] + C00075_UTP [extracellular] -> C00075_UTP [cytoplasmic] + C01081_Thiamin monophosphate [extracellular]. 1.0 Thiamin monophosphate (cyto) + 1.0 UTP (extr) => 1.0 Thiamin monophosphate (extr) + 1.0 UTP (cyto), no gene assigned.
- C00365_dUMP [cytoplasmic] + C01081_Thiamin monophosphate [extracellular] -> C01081_Thiamin monophosphate [cytoplasmic] + C00365_dUMP [extracellular]. 1.0 Thiamin monophosphate (extr) + 1.0 dUMP (cyto) => 1.0 Thiamin monophosphate (cyto) + 1.0 dUMP (extr), no gene assigned.
- C00459_dTTP [extracellular] + C01081_Thiamin monophosphate [cytoplasmic] -> C00459_dTTP [cytoplasmic] + C01081_Thiamin monophosphate [extracellular]. 1.0 Thiamin monophosphate (cyto) + 1.0 dTTP (extr) => 1.0 Thiamin monophosphate (extr) + 1.0 dTTP (cyto), no gene assigned.
- C00459_dTTP [cytoplasmic] + C01081_Thiamin monophosphate [extracellular] -> C00459_dTTP [extracellular] + C01081_Thiamin monophosphate [cytoplasmic]. 1.0 Thiamin monophosphate (extr) + 1.0 dTTP (cyto) => 1.0 Thiamin monophosphate (cyto) + 1.0 dTTP (extr), no gene assigned.
- C00459_dTTP [extracellular] + C00239_dCMP [cytoplasmic] -> C00459_dTTP [cytoplasmic] + C00239_dCMP [extracellular]. 1.0 dCMP (cyto) + 1.0 dTTP (extr) => 1.0 dCMP (extr) + 1.0 dTTP (cyto), no gene assigned.
- C00459_dTTP [extracellular] + C00364_dTMP [cytoplasmic] -> C00459_dTTP [cytoplasmic] + C00364_dTMP [extracellular]. 1.0 dTTP (extr) + 1.0 dTMP (cyto) => 1.0 dTMP (extr) + 1.0 dTTP (cyto), no gene assigned.
- C00459_dTTP [extracellular] + C00063_CTP [cytoplasmic] -> C00459_dTTP [cytoplasmic] + C00063_CTP [extracellular]. 1.0 CTP (cyto) + 1.0 dTTP (extr) => 1.0 dTTP (cyto) + 1.0 CTP (extr), no gene assigned.
- C00459_dTTP [extracellular] + C00365_dUMP [cytoplasmic] -> C00459_dTTP [cytoplasmic] + C00365_dUMP [extracellular]. 1.0 dTTP (extr) + 1.0 dUMP (cyto) => 1.0 dUMP (extr) + 1.0 dTTP (cyto), no gene assigned.
- C01081_Thiamin monophosphate [extracellular] + C00015_UDP [cytoplasmic] -> C01081_Thiamin monophosphate [cytoplasmic] + C00015_UDP [extracellular]. 1.0 Thiamin monophosphate (extr) + 1.0 UDP (cyto) => 1.0 Thiamin monophosphate (cyto) + 1.0 UDP (extr), no gene assigned.
- C01081_Thiamin monophosphate [extracellular] + C01346_dUDP [cytoplasmic] -> C01081_Thiamin monophosphate [cytoplasmic] + C01346_dUDP [extracellular]. 1.0 Thiamin monophosphate (extr) + 1.0 dUDP (cyto) => 1.0 Thiamin monophosphate (cyto) + 1.0 dUDP (extr), no gene assigned.
- C00106_Uracil [cytoplasmic] + C01081_Thiamin monophosphate [extracellular] -> C00106_Uracil [extracellular] + C01081_Thiamin monophosphate [cytoplasmic]. 1.0 Thiamin monophosphate (extr) + 1.0 Uracil (cyto) => 1.0 Thiamin monophosphate (cyto) + 1.0 Uracil (extr), no gene assigned.
- C00106_Uracil [extracellular] + C00080_H+ [extracellular] <-> C00106_Uracil [cytoplasmic] + C00080_H+ [cytoplasmic]. 1.0 Uracil (extr) + 1.0 H+ (extr) <=> 1.0 Uracil (cyto) + 1.0 H+ (cyto), no gene assigned.
- C01165_L-Glutamate 5-semialdehyde [extracellular] + C00080_H+ [extracellular] <-> C01165_L-Glutamate 5-semialdehyde [cytoplasmic] + C00080_H+ [cytoplasmic]. 1.0 L-Glutamate 5-semialdehyde (extr) + 1.0 H+ (extr) <=> 1.0 L-Glutamate 5-semialdehyde (cyto) + 1.0 H+ (cyto), no gene assigned.
- C02356_(S)-2-Aminobutanoate [cytoplasmic] + C00080_H+ [cytoplasmic] -> C02356_(S)-2-Aminobutanoate [extracellular] + C00080_H+ [extracellular]. 1.0 (S)-2-Aminobutanoate (cyto) + 1.0 H+ (cyto) => 1.0 (S)-2-Aminobutanoate (extr) + 1.0 H+ (extr), no gene assigned.
- C00080_H+ [extracellular] + C00221_beta-D-Glucose [extracellular] -> C00221_beta-D-Glucose [cytoplasmic] + C00080_H+ [cytoplasmic]. 1.0 beta-D-Glucose (extr) + 1.0 H+ (extr) => 1.0 H+ (cyto) + 1.0 beta-D-Glucose (cyto), no gene assigned.
- C00080_H+ [extracellular] + C02749_S-Alkyl-L-cysteine [extracellular] <-> C00080_H+ [cytoplasmic] + C02749_S-Alkyl-L-cysteine [cytoplasmic]. 1.0 S-Alkyl-L-cysteine (extr) + 1.0 H+ (extr) <=> 1.0 S-Alkyl-L-cysteine (cyto) + 1.0 H+ (cyto), no gene assigned.
- C01419_Cys-Gly [cytoplasmic] + C00080_H+ [cytoplasmic] -> C01419_Cys-Gly [extracellular] + C00080_H+ [extracellular]. 1.0 Cys-Gly (cyto) + 1.0 H+ (cyto) => 1.0 Cys-Gly (extr) + 1.0 H+ (extr), no gene assigned.
- C00101_Tetrahydrofolate [extracellular] + C00080_H+ [extracellular] -> C00101_Tetrahydrofolate [cytoplasmic] + C00080_H+ [cytoplasmic]. 1.0 Tetrahydrofolate (extr) + 1.0 H+ (extr) => 1.0 H+ (cyto) + 1.0 Tetrahydrofolate (cyto), no gene assigned.
- C02872_Peptide diphthamide [extracellular] + C00080_H+ [extracellular] <-> C02872_Peptide diphthamide [cytoplasmic] + C00080_H+ [cytoplasmic]. 1.0 Peptide diphthamide (extr) + 1.0 H+ (extr) <=> 1.0 H+ (cyto) + 1.0 Peptide diphthamide (cyto), no gene assigned.
- C00080_H+ [extracellular] + C00105_UMP [cytoplasmic] <-> C00080_H+ [cytoplasmic] + C00105_UMP [extracellular]. 1.0 UMP (cyto) + 1.0 H+ (extr) <=> 1.0 UMP (extr) + 1.0 H+ (cyto), no gene assigned.
- C00315_Spermidine [cytoplasmic] + C00080_H+ [extracellular] <-> C00315_Spermidine [extracellular] + C00080_H+ [cytoplasmic]. 1.0 Spermidine (cyto) + 1.0 H+ (extr) <=> 1.0 H+ (cyto) + 1.0 Spermidine (extr), no gene assigned.
- C01262_beta-Alanyl-N(pi)-methyl-L-histidine [cytoplasmic] + C00080_H+ [cytoplasmic] -> C01262_beta-Alanyl-N(pi)-methyl-L-histidine [extracellular] + C00080_H+ [extracellular]. 1.0 beta-Alanyl-N(pi)-methyl-L-histidine (cyto) + 1.0 H+ (cyto) => 1.0 beta-Alanyl-N(pi)-methyl-L-histidine (extr) + 1.0 H+ (extr), no gene assigned.
- C00080_H+ [extracellular] + C00031_D-Glucose [extracellular] -> C00080_H+ [cytoplasmic] + C00031_D-Glucose [cytoplasmic]. 1.0 D-Glucose (extr) + 1.0 H+ (extr) => 1.0 D-Glucose (cyto) + 1.0 H+ (cyto), no gene assigned.
- C00031_D-Glucose [extracellular] <-> C00031_D-Glucose [cytoplasmic]. 1.0 D-Glucose (extr) <=> 1.0 D-Glucose (cyto), no gene assigned.
- C00031_D-Glucose [cytoplasmic] -> C00031_D-Glucose [extracellular]. 1.0 D-Glucose (cyto) => 1.0 D-Glucose (extr), no gene assigned.
- C00031_D-Glucose [extracellular] -> C00031_D-Glucose [cytoplasmic]. 1.0 D-Glucose (extr) => 1.0 D-Glucose (cyto), no gene assigned.
- C00019_S-Adenosyl-L-methionine [cytoplasmic] + C00080_H+ [cytoplasmic] -> C00019_S-Adenosyl-L-methionine [extracellular] + C00080_H+ [extracellular]. 1.0 S-Adenosyl-L-methionine (cyto) + 1.0 H+ (cyto) => 1.0 S-Adenosyl-L-methionine (extr) + 1.0 H+ (extr), no gene assigned.
- C00019_S-Adenosyl-L-methionine [extracellular] -> C00019_S-Adenosyl-L-methionine [cytoplasmic]. 1.0 S-Adenosyl-L-methionine (extr) => 1.0 S-Adenosyl-L-methionine (cyto), no gene assigned.
- C00019_S-Adenosyl-L-methionine [extracellular] + C00080_H+ [extracellular] <-> C00019_S-Adenosyl-L-methionine [cytoplasmic] + C00080_H+ [cytoplasmic]. 1.0 S-Adenosyl-L-methionine (extr) + 1.0 H+ (extr) <=> 1.0 S-Adenosyl-L-methionine (cyto) + 1.0 H+ (cyto), no gene assigned.
- C00019_S-Adenosyl-L-methionine [cytoplasmic] <-> C00019_S-Adenosyl-L-methionine [mitochondria]. S-Adenosyl-L-Methionine (Cyto) <=> S-Adenosyl-L-Methionine (Mito), no gene assigned.
- C00188_L-Threonine [cytoplasmic] + C00080_H+ [extracellular] <-> C00188_L-Threonine [extracellular] + C00080_H+ [cytoplasmic]. 1.0 L-Threonine (cyto) + 1.0 H+ (extr) <=> 1.0 H+ (cyto) + 1.0 L-Threonine (extr), no gene assigned.
- C00080_H+ [cytoplasmic] + C00669_gamma-L-Glutamyl-L-cysteine [cytoplasmic] -> C00080_H+ [extracellular] + C00669_gamma-L-Glutamyl-L-cysteine [extracellular]. 1.0 gamma-L-Glutamyl-L-cysteine (cyto) + 1.0 H+ (cyto) => 1.0 gamma-L-Glutamyl-L-cysteine (extr) + 1.0 H+ (extr), no gene assigned.
- C00133_D-Alanine [extracellular] + C00080_H+ [extracellular] -> C00133_D-Alanine [cytoplasmic] + C00080_H+ [cytoplasmic]. 1.0 D-Alanine (extr) + 1.0 H+ (extr) => 1.0 D-Alanine (cyto) + 1.0 H+ (cyto), no gene assigned.
- C00148_L-Proline [extracellular] + C00080_H+ [extracellular] <-> C00148_L-Proline [cytoplasmic] + C00080_H+ [cytoplasmic]. 1.0 L-Proline (extr) + 1.0 H+ (extr) <=> 1.0 L-Proline (cyto) + 1.0 H+ (cyto), no gene assigned.
- C00080_H+ [cytoplasmic] + C00792_D-Arginine [cytoplasmic] -> C00080_H+ [extracellular] + C00792_D-Arginine [extracellular]. 1.0 D-Arginine (cyto) + 1.0 H+ (cyto) => 1.0 D-Arginine (extr) + 1.0 H+ (extr), no gene assigned.
- C00073_L-Methionine [extracellular] + C00080_H+ [extracellular] -> C00080_H+ [cytoplasmic] + C00073_L-Methionine [cytoplasmic]. 1.0 L-Methionine (extr) + 1.0 H+ (extr) => 1.0 H+ (cyto) + 1.0 L-Methionine (cyto), no gene assigned.
- C00073_L-Methionine [extracellular] + C00080_H+ [extracellular] <-> C00080_H+ [cytoplasmic] + C00073_L-Methionine [cytoplasmic]. 1.0 L-Methionine (extr) + 1.0 H+ (extr) <=> 1.0 H+ (cyto) + 1.0 L-Methionine (cyto), no gene assigned.
- C00080_H+ [cytoplasmic] + C00073_L-Methionine [cytoplasmic] -> C00073_L-Methionine [extracellular] + C00080_H+ [extracellular]. 1.0 H+ (cyto) + 1.0 L-Methionine (cyto) => 1.0 L-Methionine (extr) + 1.0 H+ (extr), no gene assigned.
- C00073_L-Methionine [extracellular] -> C00073_L-Methionine [cytoplasmic]. 1.0 L-Methionine (extr) => 1.0 L-Methionine (cyto), no gene assigned.
- C00073_L-Methionine [cytoplasmic] <-> C00073_L-Methionine [mitochondria]. L-Methionine (Cyto) <=> L-Methionine (Mito), no gene assigned.
- C00255_Riboflavin [extracellular] + C00080_H+ [extracellular] -> C00255_Riboflavin [cytoplasmic] + C00080_H+ [cytoplasmic]. 1.0 Riboflavin (extr) + 1.0 H+ (extr) => 1.0 Riboflavin (cyto) + 1.0 H+ (cyto), no gene assigned.
- 2 C05697_Selenate [cytoplasmic] + C00080_H+ [extracellular] <-> 2 C05697_Selenate [extracellular] + C00080_H+ [cytoplasmic]. 2.0 Selenate (cyto) + 1.0 H+ (extr) <=> 2.0 Selenate (extr) + 1.0 H+ (cyto), no gene assigned.
- C05848_4-Hydroxy-3-polyprenylbenzoate [extracellular] + C00002_ATP [cytoplasmic] + C00080_H+ [cytoplasmic] + C00001 [cytoplasmic] -> C00008_ADP [cytoplasmic] + C05848_4-Hydroxy-3-polyprenylbenzoate [cytoplasmic] + C00009_Orthophosphate [cytoplasmic] + C00080_H+ [extracellular]. 1.0 H2O (cyto) + 1.0 ATP (cyto) + 1.0 H+ (cyto) + 1.0 4-Hydroxy-3-polyprenylbenzoate (extr) => 1.0 ADP (cyto) + 1.0 4-Hydroxy-3-polyprenylbenzoate (cyto) + 1.0 Orthophosphate (cyto) + 1.0 H+ (extr), no gene assigned.
- C00008_ADP [cytoplasmic] + C00020_AMP [extracellular] -> C00008_ADP [extracellular] + C00020_AMP [cytoplasmic]. 1.0 ADP (cyto) + 1.0 AMP (extr) => 1.0 AMP (cyto) + 1.0 ADP (extr), no gene assigned.
- C00008_ADP [extracellular] + C00002_ATP [cytoplasmic] -> C00008_ADP [cytoplasmic] + C00002_ATP [extracellular]. 1.0 ATP (cyto) + 1.0 ADP (extr) => 1.0 ATP (extr) + 1.0 ADP (cyto), no gene assigned.
- C00002_ATP [extracellular] + C00080_H+ [cytoplasmic] -> C00002_ATP [cytoplasmic] + C00080_H+ [extracellular]. 1.0 ATP (extr) + 1.0 H+ (cyto) => 1.0 ATP (cyto) + 1.0 H+ (extr), no gene assigned.
- C05103_4alpha-Methylzymosterol [extracellular] + C00002_ATP [cytoplasmic] + C00001 [cytoplasmic] -> C05103_4alpha-Methylzymosterol [cytoplasmic] + C00008_ADP [cytoplasmic] + C00009_Orthophosphate [cytoplasmic]. 1.0 H2O (cyto) + 1.0 ATP (cyto) + 1.0 4alpha-Methylzymosterol (extr) => 1.0 ADP (cyto) + 1.0 Orthophosphate (cyto) + 1.0 4alpha-Methylzymosterol (cyto), no gene assigned.
- C00002_ATP [mitochondria] + C00008_ADP [cytoplasmic] -> C00008_ADP [mitochondria] + C00002_ATP [cytoplasmic]. ATP (mito) + ADP (cyto) => ATP (cyto) + ADP (mito), no gene assigned.
- C00386_Carnosine [cytoplasmic] + C00002_ATP [cytoplasmic] + C00001 [cytoplasmic] -> C00008_ADP [cytoplasmic] + C00386_Carnosine [extracellular] + C00009_Orthophosphate [cytoplasmic]. 1.0 H2O (cyto) + 1.0 Carnosine (cyto) + 1.0 ATP (cyto) => 1.0 Carnosine (extr) + 1.0 ADP (cyto) + 1.0 Orthophosphate (cyto), no gene assigned.
- C00009_Orthophosphate [mitochondria] + C00149_(S)-Malate [cytoplasmic] <-> C00149_(S)-Malate [mitochondria] + C00009_Orthophosphate [cytoplasmic]. Malate (Cyto) + Orthophosphate (Mito) <=> Malate (Mito) + Orthophosphate (Cyto), no gene assigned.
- 2 C00009_Orthophosphate [cytoplasmic] + C00080_H+ [extracellular] <-> 2 C00009_Orthophosphate [extracellular] + C00080_H+ [cytoplasmic]. 2.0 Orthophosphate (cyto) + 1.0 H+ (extr) <=> 1.0 H+ (cyto) + 2.0 Orthophosphate (extr), no gene assigned.
- C00009_Orthophosphate [extracellular] -> C00009_Orthophosphate [cytoplasmic]. 1.0 Orthophosphate (extr) => 1.0 Orthophosphate (cyto), no gene assigned.
- C00009_Orthophosphate [cytoplasmic] + C00149_(S)-Malate [extracellular] -> C00009_Orthophosphate [extracellular] + C00149_(S)-Malate [cytoplasmic]. 1.0 (S)-Malate (extr) + 1.0 Orthophosphate (cyto) => 1.0 (S)-Malate (cyto) + 1.0 Orthophosphate (extr), no gene assigned.
- C00036_Oxaloacetate [cytoplasmic] + C00009_Orthophosphate [extracellular] -> C00036_Oxaloacetate [extracellular] + C00009_Orthophosphate [cytoplasmic]. 1.0 Oxaloacetate (cyto) + 1.0 Orthophosphate (extr) => 1.0 Oxaloacetate (extr) + 1.0 Orthophosphate (cyto), no gene assigned.
- C00009_Orthophosphate [cytoplasmic] <-> C00009_Orthophosphate [mitochondria]. Orthophosphate (cyto) <=> Orthophosphate (mito), no gene assigned.
- C00059_Sulfate [cytoplasmic] + C00009_Orthophosphate [extracellular] <-> C00059_Sulfate [extracellular] + C00009_Orthophosphate [cytoplasmic]. 1.0 Orthophosphate (extr) + 1.0 Sulfate (cyto) <=> 1.0 Sulfate (extr) + 1.0 Orthophosphate (cyto), no gene assigned.
- C00009_Orthophosphate [extracellular] <-> C00009_Orthophosphate [cytoplasmic]. Orthophosphate (Extr) <=> Orthophosphate (Cyto), no gene assigned.
- C00009_Orthophosphate [extracellular] + C00080_H+ [extracellular] <-> C00080_H+ [cytoplasmic] + C00009_Orthophosphate [cytoplasmic]. 1.0 Orthophosphate (extr) + 1.0 H+ (extr) <=> 1.0 H+ (cyto) + 1.0 Orthophosphate (cyto), no gene assigned.
- C00224_Adenylyl sulfate [extracellular] + C00009_Orthophosphate [cytoplasmic] <-> C00009_Orthophosphate [extracellular] + C00224_Adenylyl sulfate [cytoplasmic]. 1.0 Adenylyl sulfate (extr) + 1.0 Orthophosphate (cyto) <=> 1.0 Adenylyl sulfate (cyto) + 1.0 Orthophosphate (extr), no gene assigned.
- C00009_Orthophosphate [cytoplasmic] <-> C00009_Orthophosphate [extracellular]. 1.0 Orthophosphate (cyto) <=> 1.0 Orthophosphate (extr), no gene assigned.
- C00009_Orthophosphate [extracellular] + C00080_H+ [extracellular] -> C00080_H+ [cytoplasmic] + C00009_Orthophosphate [cytoplasmic]. 1.0 Orthophosphate (extr) + 1.0 H+ (extr) => 1.0 H+ (cyto) + 1.0 Orthophosphate (cyto), no gene assigned.
- C00009_Orthophosphate [cytoplasmic] + C00122_Fumarate [extracellular] -> C00009_Orthophosphate [extracellular] + C00122_Fumarate [cytoplasmic]. 1.0 Fumarate (extr) + 1.0 Orthophosphate (cyto) => 1.0 Fumarate (cyto) + 1.0 Orthophosphate (extr), no gene assigned.
- C00059_Sulfate [cytoplasmic] + C00009_Orthophosphate [extracellular] -> C00059_Sulfate [extracellular] + C00009_Orthophosphate [cytoplasmic]. 1.0 Orthophosphate (extr) + 1.0 Sulfate (cyto) => 1.0 Sulfate (extr) + 1.0 Orthophosphate (cyto), no gene assigned.
- C00009_Orthophosphate [cytoplasmic] + C00053_3'-Phosphoadenylyl sulfate [extracellular] -> C00009_Orthophosphate [extracellular] + C00053_3'-Phosphoadenylyl sulfate [cytoplasmic]. 1.0 Orthophosphate (cyto) + 1.0 3'-Phosphoadenylyl sulfate (extr) => 1.0 3'-Phosphoadenylyl sulfate (cyto) + 1.0 Orthophosphate (extr), no gene assigned.
- C00049_L-Aspartate [extracellular] + C00009_Orthophosphate [cytoplasmic] -> C00049_L-Aspartate [cytoplasmic] + C00009_Orthophosphate [extracellular]. 1.0 Orthophosphate (cyto) + 1.0 L-Aspartate (extr) => 1.0 L-Aspartate (cyto) + 1.0 Orthophosphate (extr), no gene assigned.
- C00049_L-Aspartate [mitochondria] + C00302_Glutamate [cytoplasmic] <-> C00049_L-Aspartate [cytoplasmic] + C00302_Glutamate [mitochondria]. L-Aspartate (Mito) + Glutamate (Cyto) <=> L-Aspartate (Cyto) + GLutamate (Mito), no gene assigned.
- C00049_L-Aspartate [cytoplasmic] + C00080_H+ [extracellular] -> C00049_L-Aspartate [extracellular] + C00080_H+ [cytoplasmic]. 1.0 L-Aspartate (cyto) + 1.0 H+ (extr) => 1.0 H+ (cyto) + 1.0 L-Aspartate (extr), no gene assigned.
- C00049_L-Aspartate [extracellular] -> C00049_L-Aspartate [cytoplasmic]. 1.0 L-Aspartate (extr) => 1.0 L-Aspartate (cyto), no gene assigned.
- C00049_L-Aspartate [extracellular] + C00080_H+ [extracellular] <-> C00049_L-Aspartate [cytoplasmic] + C00080_H+ [cytoplasmic]. 1.0 L-Aspartate (extr) + 1.0 H+ (extr) <=> 1.0 L-Aspartate (cyto) + 1.0 H+ (cyto), no gene assigned.
- C00049_L-Aspartate [mitochondria] + C00080_H+ [mitochondria] <-> C00049_L-Aspartate [cytoplasmic] + C00080_H+ [cytoplasmic]. L-Aspartate (Cyto) <=> L-Aspartate (Mito), no gene assigned.
- C00049_L-Aspartate [cytoplasmic] + C00080_H+ [cytoplasmic] -> C00049_L-Aspartate [extracellular] + C00080_H+ [extracellular]. 1.0 L-Aspartate (cyto) + 1.0 H+ (cyto) => 1.0 L-Aspartate (extr) + 1.0 H+ (extr), no gene assigned.
- C00049_L-Aspartate [extracellular] + C00080_H+ [extracellular] -> C00049_L-Aspartate [cytoplasmic] + C00080_H+ [cytoplasmic]. 1.0 L-Aspartate (extr) + 1.0 H+ (extr) => 1.0 L-Aspartate (cyto) + 1.0 H+ (cyto), no gene assigned.
- C00300_Creatine [cytoplasmic] + C00080_H+ [cytoplasmic] -> C00300_Creatine [extracellular] + C00080_H+ [extracellular]. 1.0 Creatine (cyto) + 1.0 H+ (cyto) => 1.0 Creatine (extr) + 1.0 H+ (extr), no gene assigned.
- C00080_H+ [extracellular] + C00135_L-Histidine [cytoplasmic] -> C00135_L-Histidine [extracellular] + C00080_H+ [cytoplasmic]. 1.0 L-Histidine (cyto) + 1.0 H+ (extr) => 1.0 L-Histidine (extr) + 1.0 H+ (cyto), no gene assigned.
- C00080_H+ [extracellular] + C00099_beta-Alanine [extracellular] <-> C00080_H+ [cytoplasmic] + C00099_beta-Alanine [cytoplasmic]. 1.0 beta-Alanine (extr) + 1.0 H+ (extr) <=> 1.0 beta-Alanine (cyto) + 1.0 H+ (cyto), no gene assigned.
- C00078_L-Tryptophan [extracellular] + C00080_H+ [extracellular] <-> C00078_L-Tryptophan [cytoplasmic] + C00080_H+ [cytoplasmic]. 1.0 L-Tryptophan (extr) + 1.0 H+ (extr) <=> 1.0 H+ (cyto) + 1.0 L-Tryptophan (cyto), no gene assigned.
- C00078_L-Tryptophan [mitochondria] + C00080_H+ [mitochondria] <-> C00078_L-Tryptophan [cytoplasmic] + C00080_H+ [cytoplasmic]. L-Tryptophan (Mito) + H+ (Mito) <=> L-Tryptophan (Cyto) + H+ (Cyto), no gene assigned.
- C00078_L-Tryptophan [cytoplasmic] + C00080_H+ [cytoplasmic] -> C00078_L-Tryptophan [extracellular] + C00080_H+ [extracellular]. 1.0 H+ (cyto) + 1.0 L-Tryptophan (cyto) => 1.0 L-Tryptophan (extr) + 1.0 H+ (extr), no gene assigned.
- C00078_L-Tryptophan [extracellular] -> C00078_L-Tryptophan [cytoplasmic]. 1.0 L-Tryptophan (extr) => 1.0 L-Tryptophan (cyto), no gene assigned.
- C00078_L-Tryptophan [extracellular] + C00080_H+ [extracellular] -> C00078_L-Tryptophan [cytoplasmic] + C00080_H+ [cytoplasmic]. 1.0 L-Tryptophan (extr) + 1.0 H+ (extr) => 1.0 H+ (cyto) + 1.0 L-Tryptophan (cyto), no gene assigned.
- C00627_Pyridoxine phosphate [extracellular] + C00080_H+ [extracellular] <-> C00080_H+ [cytoplasmic] + C00627_Pyridoxine phosphate [cytoplasmic]. 1.0 Pyridoxine phosphate (extr) + 1.0 H+ (extr) <=> 1.0 H+ (cyto) + 1.0 Pyridoxine phosphate (cyto), no gene assigned.
- C00002_ATP [cytoplasmic] + C00080_H+ [cytoplasmic] + C03968_1-Alkyl-sn-glycero-3-phosphate [extracellular] + C00001 [cytoplasmic] -> C00008_ADP [cytoplasmic] + C00009_Orthophosphate [cytoplasmic] + C00080_H+ [extracellular] + C03968_1-Alkyl-sn-glycero-3-phosphate [cytoplasmic]. 1.0 H2O (cyto) + 1.0 1-Alkyl-sn-glycero-3-phosphate (extr) + 1.0 ATP (cyto) + 1.0 H+ (cyto) => 1.0 1-Alkyl-sn-glycero-3-phosphate (cyto) + 1.0 ADP (cyto) + 1.0 Orthophosphate (cyto) + 1.0 H+ (extr), no gene assigned.
- C00022_Pyruvate [extracellular] + C00080_H+ [extracellular] -> C00022_Pyruvate [cytoplasmic] + C00080_H+ [cytoplasmic]. 1.0 Pyruvate (extr) + 1.0 H+ (extr) => 1.0 Pyruvate (cyto) + 1.0 H+ (cyto), no gene assigned.
- C00022_Pyruvate [cytoplasmic] + C00080_H+ [cytoplasmic] <-> C00080_H+ [mitochondria] + C00022_Pyruvate [mitochondria]. Pyruvate (Cyto) + H+ (Cyto) <=> Pyruvate (Mito) + H+ (Mito), no gene assigned.
- C00387_Guanosine [cytoplasmic] + C00080_H+ [cytoplasmic] <-> C00387_Guanosine [mitochondria] + C00080_H+ [mitochondria]. Guanosine (Cyto) + H+ (Cyto) <=> Guanosine (Mito) H+ (Mito), no gene assigned.
- C00080_H+ [mitochondria] + C00183_L-Valine [mitochondria] <-> C00183_L-Valine [cytoplasmic] + C00080_H+ [cytoplasmic]. L-Valine (Mito) + H+ (Mito) <=> L-Valine (Cyto) + H+ (Cyto), no gene assigned.
- C00080_H+ [extracellular] + C04377_5,10-Methylenetetrahydromethanopterin [extracellular] <-> C04377_5,10-Methylenetetrahydromethanopterin [cytoplasmic] + C00080_H+ [cytoplasmic]. 1.0 5,10-Methylenetetrahydromethanopterin (extr) + 1.0 H+ (extr) <=> 1.0 5,10-Methylenetetrahydromethanopterin (cyto) + 1.0 H+ (cyto), no gene assigned.
- C00080_H+ [extracellular] + C00407_L-Isoleucine [extracellular] <-> C00080_H+ [cytoplasmic] + C00407_L-Isoleucine [cytoplasmic]. 1.0 L-Isoleucine (extr) + 1.0 H+ (extr) <=> 1.0 L-Isoleucine (cyto) + 1.0 H+ (cyto), no gene assigned.
- C01102_O-Phospho-L-homoserine [cytoplasmic] + C00080_H+ [cytoplasmic] -> C01102_O-Phospho-L-homoserine [extracellular] + C00080_H+ [extracellular]. 1.0 H+ (cyto) + 1.0 O-Phospho-L-homoserine (cyto) => 1.0 O-Phospho-L-homoserine (extr) + 1.0 H+ (extr), no gene assigned.
- C00080_H+ [extracellular] + C00647_Pyridoxamine phosphate [extracellular] -> C00080_H+ [cytoplasmic] + C00647_Pyridoxamine phosphate [cytoplasmic]. 1.0 Pyridoxamine phosphate (extr) + 1.0 H+ (extr) => 1.0 Pyridoxamine phosphate (cyto) + 1.0 H+ (cyto), no gene assigned.
- C00441_L-Aspartate 4-semialdehyde [cytoplasmic] + C00080_H+ [cytoplasmic] -> C00441_L-Aspartate 4-semialdehyde [extracellular] + C00080_H+ [extracellular]. 1.0 H+ (cyto) + 1.0 L-Aspartate 4-semialdehyde (cyto) => 1.0 L-Aspartate 4-semialdehyde (extr) + 1.0 H+ (extr), no gene assigned.
- C00415_Dihydrofolate [extracellular] + C00080_H+ [extracellular] -> C00415_Dihydrofolate [cytoplasmic] + C00080_H+ [cytoplasmic]. 1.0 Dihydrofolate (extr) + 1.0 H+ (extr) => 1.0 H+ (cyto) + 1.0 Dihydrofolate (cyto), no gene assigned.
- C00080_H+ [extracellular] + C00021_S-Adenosyl-L-homocysteine [extracellular] <-> C00080_H+ [cytoplasmic] + C00021_S-Adenosyl-L-homocysteine [cytoplasmic]. 1.0 S-Adenosyl-L-homocysteine (extr) + 1.0 H+ (extr) <=> 1.0 S-Adenosyl-L-homocysteine (cyto) + 1.0 H+ (cyto), no gene assigned.
- C00080_H+ [cytoplasmic] + C00021_S-Adenosyl-L-homocysteine [cytoplasmic] -> C00080_H+ [extracellular] + C00021_S-Adenosyl-L-homocysteine [extracellular]. 1.0 S-Adenosyl-L-homocysteine (cyto) + 1.0 H+ (cyto) => 1.0 S-Adenosyl-L-homocysteine (extr) + 1.0 H+ (extr), no gene assigned.
- C00080_H+ [extracellular] + C00021_S-Adenosyl-L-homocysteine [extracellular] -> C00080_H+ [cytoplasmic] + C00021_S-Adenosyl-L-homocysteine [cytoplasmic]. 1.0 S-Adenosyl-L-homocysteine (extr) + 1.0 H+ (extr) => 1.0 S-Adenosyl-L-homocysteine (cyto) + 1.0 H+ (cyto), no gene assigned.
- C00021_S-Adenosyl-L-homocysteine [cytoplasmic] <-> C00021_S-Adenosyl-L-homocysteine [mitochondria]. S-Adenosyl-L-Homocysteine (Cyto) <=> S-Adenosyl-L-Homocysteine (Mito), no gene assigned.
- 2 C00177_Cyanide ion [cytoplasmic] + C00080_H+ [extracellular] <-> 2 C00177_Cyanide ion [extracellular] + C00080_H+ [cytoplasmic]. 2.0 Cyanide ion (cyto) + 1.0 H+ (extr) <=> 1.0 H+ (cyto) + 2.0 Cyanide ion (extr), no gene assigned.
- C00002_ATP [cytoplasmic] + C00344_Phosphatidylglycerol [extracellular] + C00080_H+ [cytoplasmic] + C00001 [cytoplasmic] -> C00344_Phosphatidylglycerol [cytoplasmic] + C00008_ADP [cytoplasmic] + C00009_Orthophosphate [cytoplasmic] + C00080_H+ [extracellular]. 1.0 H2O (cyto) + 1.0 ATP (cyto) + 1.0 H+ (cyto) + 1.0 Phosphatidylglycerol (extr) => 1.0 ADP (cyto) + 1.0 Orthophosphate (cyto) + 1.0 Phosphatidylglycerol (cyto) + 1.0 H+ (extr), no gene assigned.
- C00438_N-Carbamoyl-L-aspartate [extracellular] + C00080_H+ [extracellular] -> C00438_N-Carbamoyl-L-aspartate [cytoplasmic] + C00080_H+ [cytoplasmic]. 1.0 N-Carbamoyl-L-aspartate (extr) + 1.0 H+ (extr) => 1.0 N-Carbamoyl-L-aspartate (cyto) + 1.0 H+ (cyto), no gene assigned.
- C00072_Ascorbate [extracellular] + C00080_H+ [extracellular] <-> C00072_Ascorbate [cytoplasmic] + C00080_H+ [cytoplasmic]. 1.0 H+ (extr) + 1.0 Ascorbate (extr) <=> 1.0 H+ (cyto) + 1.0 Ascorbate (cyto), no gene assigned.
- C00080_H+ [cytoplasmic] + C00025_L-Glutamate [cytoplasmic] -> C00025_L-Glutamate [extracellular] + C00080_H+ [extracellular]. 1.0 L-Glutamate (cyto) + 1.0 H+ (cyto) => 1.0 L-Glutamate (extr) + 1.0 H+ (extr), no gene assigned.
- C00025_L-Glutamate [extracellular] -> C00025_L-Glutamate [cytoplasmic]. 1.0 L-Glutamate (extr) => 1.0 L-Glutamate (cyto), no gene assigned.
- C00025_L-Glutamate [cytoplasmic] <-> C00025_L-Glutamate [mitochondria]. L-Glutamate (Cyto) <=> L-Glutamate (Mito), no gene assigned.
- C00080_H+ [extracellular] + C00025_L-Glutamate [cytoplasmic] -> C00025_L-Glutamate [extracellular] + C00080_H+ [cytoplasmic]. 1.0 L-Glutamate (cyto) + 1.0 H+ (extr) => 1.0 L-Glutamate (extr) + 1.0 H+ (cyto), no gene assigned.
- C00025_L-Glutamate [extracellular] + C00080_H+ [extracellular] -> C00080_H+ [cytoplasmic] + C00025_L-Glutamate [cytoplasmic]. 1.0 L-Glutamate (extr) + 1.0 H+ (extr) => 1.0 L-Glutamate (cyto) + 1.0 H+ (cyto), no gene assigned.
- C00025_L-Glutamate [extracellular] + C00080_H+ [extracellular] <-> C00080_H+ [cytoplasmic] + C00025_L-Glutamate [cytoplasmic]. 1.0 L-Glutamate (extr) + 1.0 H+ (extr) <=> 1.0 L-Glutamate (cyto) + 1.0 H+ (cyto), no gene assigned.
- C00080_H+ [extracellular] <-> C00080_H+ [cytoplasmic]. H+ (extr) <=> H+ (cyto), no gene assigned.
- C00315_Spermidine [cytoplasmic] + C00080_H+ [cytoplasmic] -> C00315_Spermidine [extracellular] + C00080_H+ [extracellular]. 1.0 H+ (cyto) + 1.0 Spermidine (cyto) => 1.0 Spermidine (extr) + 1.0 H+ (extr), no gene assigned.
- C03172_S-Methyl-L-methionine [extracellular] + C00080_H+ [extracellular] -> C03172_S-Methyl-L-methionine [cytoplasmic] + C00080_H+ [cytoplasmic]. 1.0 S-Methyl-L-methionine (extr) + 1.0 H+ (extr) => 1.0 S-Methyl-L-methionine (cyto) + 1.0 H+ (cyto), no gene assigned.
- C00002_ATP [cytoplasmic] + C00080_H+ [cytoplasmic] + C03715_O-Alkylglycerone phosphate [extracellular] + C00001 [cytoplasmic] -> C00008_ADP [cytoplasmic] + C00009_Orthophosphate [cytoplasmic] + C00080_H+ [extracellular] + C03715_O-Alkylglycerone phosphate [cytoplasmic]. 1.0 H2O (cyto) + 1.0 O-Alkylglycerone phosphate (extr) + 1.0 ATP (cyto) + 1.0 H+ (cyto) => 1.0 O-Alkylglycerone phosphate (cyto) + 1.0 ADP (cyto) + 1.0 Orthophosphate (cyto) + 1.0 H+ (extr), no gene assigned.
- C00065_L-Serine [extracellular] + C00080_H+ [extracellular] -> C00065_L-Serine [cytoplasmic] + C00080_H+ [cytoplasmic]. 1.0 L-Serine (extr) + 1.0 H+ (extr) => 1.0 H+ (cyto) + 1.0 L-Serine (cyto), no gene assigned.
- C00065_L-Serine [mitochondria] + C00080_H+ [mitochondria] <-> C00065_L-Serine [cytoplasmic] + C00080_H+ [cytoplasmic]. L-Serine (Mito) + H+ (Mito) <=> L-Serine (Cyto) + H+ (Cyto), no gene assigned.
- C00043_UDP-N-acetyl-alpha-D-glucosamine [cytoplasmic] + C00080_H+ [extracellular] <-> C00080_H+ [cytoplasmic] + C00043_UDP-N-acetyl-alpha-D-glucosamine [extracellular]. 1.0 UDP-N-acetyl-alpha-D-glucosamine (cyto) + 1.0 H+ (extr) <=> 1.0 H+ (cyto) + 1.0 UDP-N-acetyl-alpha-D-glucosamine (extr), no gene assigned.
- C00080_H+ [extracellular] + C00828_Menaquinone [extracellular] <-> C00080_H+ [cytoplasmic] + C00828_Menaquinone [cytoplasmic]. 1.0 H+ (extr) + 1.0 Menaquinone (extr) <=> 1.0 H+ (cyto) + 1.0 Menaquinone (cyto), no gene assigned.
- C00188_L-Threonine [extracellular] + C00080_H+ [extracellular] <-> C00188_L-Threonine [cytoplasmic] + C00080_H+ [cytoplasmic]. 1.0 L-Threonine (extr) + 1.0 H+ (extr) <=> 1.0 L-Threonine (cyto) + 1.0 H+ (cyto), no gene assigned.
- C01563_Carbamate [cytoplasmic] + C00080_H+ [cytoplasmic] -> C01563_Carbamate [extracellular] + C00080_H+ [extracellular]. 1.0 Carbamate (cyto) + 1.0 H+ (cyto) => 1.0 Carbamate (extr) + 1.0 H+ (extr), no gene assigned.
- C02431_L-Rhamnofuranose [extracellular] + C00080_H+ [extracellular] -> C02431_L-Rhamnofuranose [cytoplasmic] + C00080_H+ [cytoplasmic]. 1.0 L-Rhamnofuranose (extr) + 1.0 H+ (extr) => 1.0 H+ (cyto) + 1.0 L-Rhamnofuranose (cyto), no gene assigned.
- C00080_H+ [cytoplasmic] + C00542_Cystathionine [cytoplasmic] -> C00542_Cystathionine [extracellular] + C00080_H+ [extracellular]. 1.0 Cystathionine (cyto) + 1.0 H+ (cyto) => 1.0 Cystathionine (extr) + 1.0 H+ (extr), no gene assigned.
- C00064_L-Glutamine [extracellular] + C00080_H+ [extracellular] -> C00064_L-Glutamine [cytoplasmic] + C00080_H+ [cytoplasmic]. 1.0 L-Glutamine (extr) + 1.0 H+ (extr) => 1.0 H+ (cyto) + 1.0 L-Glutamine (cyto), no gene assigned.
- C00064_L-Glutamine [extracellular] + C00080_H+ [extracellular] <-> C00064_L-Glutamine [cytoplasmic] + C00080_H+ [cytoplasmic]. 1.0 L-Glutamine (extr) + 1.0 H+ (extr) <=> 1.0 H+ (cyto) + 1.0 L-Glutamine (cyto), no gene assigned.
- C00064_L-Glutamine [cytoplasmic] + C00080_H+ [cytoplasmic] -> C00064_L-Glutamine [extracellular] + C00080_H+ [extracellular]. 1.0 H+ (cyto) + 1.0 L-Glutamine (cyto) => 1.0 L-Glutamine (extr) + 1.0 H+ (extr), no gene assigned.
- C00064_L-Glutamine [extracellular] -> C00064_L-Glutamine [cytoplasmic]. 1.0 L-Glutamine (extr) => 1.0 L-Glutamine (cyto), no gene assigned.
- C00217_D-Glutamate [cytoplasmic] + C00080_H+ [extracellular] -> C00217_D-Glutamate [extracellular] + C00080_H+ [cytoplasmic]. 1.0 D-Glutamate (cyto) + 1.0 H+ (extr) => 1.0 D-Glutamate (extr) + 1.0 H+ (cyto), no gene assigned.
- C00080_H+ [cytoplasmic] + C03793_N6,N6,N6-Trimethyl-L-lysine [cytoplasmic] -> C00080_H+ [extracellular] + C03793_N6,N6,N6-Trimethyl-L-lysine [extracellular]. 1.0 H+ (cyto) + 1.0 N6,N6,N6-Trimethyl-L-lysine (cyto) => 1.0 N6,N6,N6-Trimethyl-L-lysine (extr) + 1.0 H+ (extr), no gene assigned.
- C03479_Folinic acid [extracellular] + C00080_H+ [extracellular] -> C03479_Folinic acid [cytoplasmic] + C00080_H+ [cytoplasmic]. 1.0 Folinic acid (extr) + 1.0 H+ (extr) => 1.0 Folinic acid (cyto) + 1.0 H+ (cyto), no gene assigned.
- C00515_D-Ornithine [cytoplasmic] + C00080_H+ [cytoplasmic] -> C00515_D-Ornithine [extracellular] + C00080_H+ [extracellular]. 1.0 D-Ornithine (cyto) + 1.0 H+ (cyto) => 1.0 D-Ornithine (extr) + 1.0 H+ (extr), no gene assigned.
- C00263_L-Homoserine [extracellular] + C00080_H+ [extracellular] -> C00263_L-Homoserine [cytoplasmic] + C00080_H+ [cytoplasmic]. 1.0 L-Homoserine (extr) + 1.0 H+ (extr) => 1.0 L-Homoserine (cyto) + 1.0 H+ (cyto), no gene assigned.
- C00956_L-2-Aminoadipate [cytoplasmic] + C00080_H+ [cytoplasmic] -> C00956_L-2-Aminoadipate [extracellular] + C00080_H+ [extracellular]. 1.0 L-2-Aminoadipate (cyto) + 1.0 H+ (cyto) => 1.0 L-2-Aminoadipate (extr) + 1.0 H+ (extr), no gene assigned.
- C00080_H+ [extracellular] + C05938_L-4-Hydroxyglutamate semialdehyde [extracellular] -> C00080_H+ [cytoplasmic] + C05938_L-4-Hydroxyglutamate semialdehyde [cytoplasmic]. 1.0 L-4-Hydroxyglutamate semialdehyde (extr) + 1.0 H+ (extr) => 1.0 L-4-Hydroxyglutamate semialdehyde (cyto) + 1.0 H+ (cyto), no gene assigned.
- C00217_D-Glutamate [cytoplasmic] + C00080_H+ [cytoplasmic] -> C00217_D-Glutamate [extracellular] + C00080_H+ [extracellular]. 1.0 D-Glutamate (cyto) + 1.0 H+ (cyto) => 1.0 D-Glutamate (extr) + 1.0 H+ (extr), no gene assigned.
- C00080_H+ [extracellular] + C01259_(3S)-3-Hydroxy-N6,N6,N6-trimethyl-L-lysine [extracellular] -> C00080_H+ [cytoplasmic] + C01259_(3S)-3-Hydroxy-N6,N6,N6-trimethyl-L-lysine [cytoplasmic]. 1.0 (3S)-3-Hydroxy-N6,N6,N6-trimethyl-L-lysine (extr) + 1.0 H+ (extr) => 1.0 H+ (cyto) + 1.0 (3S)-3-Hydroxy-N6,N6,N6-trimethyl-L-lysine (cyto), no gene assigned.
- C00080_H+ [cytoplasmic] + C00077_L-Ornithine [cytoplasmic] -> C00080_H+ [extracellular] + C00077_L-Ornithine [extracellular]. 1.0 H+ (cyto) + 1.0 L-Ornithine (cyto) => 1.0 L-Ornithine (extr) + 1.0 H+ (extr), no gene assigned.
- C00080_H+ [extracellular] + C00077_L-Ornithine [cytoplasmic] <-> C00080_H+ [cytoplasmic] + C00077_L-Ornithine [extracellular]. 1.0 L-Ornithine (cyto) + 1.0 H+ (extr) <=> 1.0 H+ (cyto) + 1.0 L-Ornithine (extr), no gene assigned.
- C00077_L-Ornithine [extracellular] -> C00077_L-Ornithine [cytoplasmic]. 1.0 L-Ornithine (extr) => 1.0 L-Ornithine (cyto), no gene assigned.
- C00062_L-Arginine [cytoplasmic] + C00077_L-Ornithine [extracellular] <-> C00062_L-Arginine [extracellular] + C00077_L-Ornithine [cytoplasmic]. 1.0 L-Arginine (cyto) + 1.0 L-Ornithine (extr) <=> 1.0 L-Ornithine (cyto) + 1.0 L-Arginine (extr), no gene assigned.
- C00062_L-Arginine [extracellular] -> C00062_L-Arginine [cytoplasmic]. 1.0 L-Arginine (extr) => 1.0 L-Arginine (cyto), no gene assigned.
- C00062_L-Arginine [mitochondria] <-> C00062_L-Arginine [cytoplasmic]. L-Arginine (Mito) <=> L-Arginine (Cyto), no gene assigned.
- C00062_L-Arginine [cytoplasmic] + C00080_H+ [cytoplasmic] -> C00062_L-Arginine [extracellular] + C00080_H+ [extracellular]. 1.0 L-Arginine (cyto) + 1.0 H+ (cyto) => 1.0 L-Arginine (extr) + 1.0 H+ (extr), no gene assigned.
- C00515_D-Ornithine [extracellular] + C00062_L-Arginine [cytoplasmic] <-> C00062_L-Arginine [extracellular] + C00515_D-Ornithine [cytoplasmic]. 1.0 L-Arginine (cyto) + 1.0 D-Ornithine (extr) <=> 1.0 D-Ornithine (cyto) + 1.0 L-Arginine (extr), no gene assigned.
- C00062_L-Arginine [extracellular] + C00080_H+ [extracellular] -> C00062_L-Arginine [cytoplasmic] + C00080_H+ [cytoplasmic]. 1.0 L-Arginine (extr) + 1.0 H+ (extr) => 1.0 L-Arginine (cyto) + 1.0 H+ (cyto), no gene assigned.
- C00062_L-Arginine [cytoplasmic] + C00080_H+ [extracellular] -> C00062_L-Arginine [extracellular] + C00080_H+ [cytoplasmic]. 1.0 L-Arginine (cyto) + 1.0 H+ (extr) => 1.0 H+ (cyto) + 1.0 L-Arginine (extr), no gene assigned.
- C00062_L-Arginine [extracellular] + C00080_H+ [extracellular] <-> C00062_L-Arginine [cytoplasmic] + C00080_H+ [cytoplasmic]. 1.0 L-Arginine (extr) + 1.0 H+ (extr) <=> 1.0 L-Arginine (cyto) + 1.0 H+ (cyto), no gene assigned.
- C00097_L-Cysteine [cytoplasmic] + C00080_H+ [cytoplasmic] -> C00097_L-Cysteine [extracellular] + C00080_H+ [extracellular]. 1.0 L-Cysteine (cyto) + 1.0 H+ (cyto) => 1.0 L-Cysteine (extr) + 1.0 H+ (extr), no gene assigned.